JB_bin_11_pep (JianfengLiu1/Biohydrogen_GEMs_iMeta): Pyrimidine metabolism
Organism: an organism or community that the file does not name
18 reactions and 4 genes.
The model file names no subsystems; reactions are grouped by the subsystem or pathway that their identifiers have in BiGG, VMH, KEGG or MetaCyc, so a group may be only a fragment of its pathway.

1. DATP:cytidine 5'-phosphotransferase, EC 2.7.1.48
   Cytidine + DATP => CMP + DADP + H+  (cytosol)
   Genes: JB_bin_11_GM001622

2. DATP:uridine 5'-phosphotransferase, EC 2.7.1.48
   DATP + Uridine => DADP + H+ + UMP  (cytosol)
   Genes: JB_bin_11_GM001622

3. DCMP deaminase, EC 3.5.4.12
   DCMP + H2O + H+ => DUMP + Ammonium  (cytosol)
   Genes: JB_bin_11_GM000538

4. DGTP:cytidine 5'-phosphotransferase, EC 2.7.1.48
   Cytidine + DGTP => CMP + DGDP + H+  (cytosol)
   Genes: JB_bin_11_GM001622

5. DGTP:uridine 5'-phosphotransferase, EC 2.7.1.48
   DGTP + Uridine => DGDP + H+ + UMP  (cytosol)
   Genes: JB_bin_11_GM001622

6. DTTP:cytidine 5'-phosphotransferase, EC 2.7.1.48
   Cytidine + DTTP => CMP + DTDP + H+  (cytosol)
   Genes: JB_bin_11_GM001622

7. DTTP:uridine 5'-phosphotransferase, EC 2.7.1.48
   DTTP + Uridine => DTDP + H+ + UMP  (cytosol)
   Genes: JB_bin_11_GM001622

8. RNTR3_2
   CTP + Reduced FMN => DCTP + FMN C17H19N4O9P + H2O  (cytosol)
   Genes: JB_bin_11_GM002762

9. DCTP:cytidine 5'-phosphotransferase, EC 2.7.1.48
   Cytidine + DCTP => CMP + DCDP + H+  (cytosol)
   Genes: JB_bin_11_GM001622

10. DCTP:uridine 5'-phosphotransferase, EC 2.7.1.48
   DCTP + Uridine => DCDP + H+ + UMP  (cytosol)
   Genes: JB_bin_11_GM001622

11. RNTR4_2
   Reduced FMN + UTP => DUTP + FMN C17H19N4O9P + H2O  (cytosol)
   Genes: JB_bin_11_GM002762

12. DUTP:cytidine 5'-phosphotransferase, EC 2.7.1.48
   Cytidine + DUTP <=> CMP + DUDP + H+  (cytosol)
   Genes: JB_bin_11_GM001622

13. DUTP:uridine 5'-phosphotransferase, EC 2.7.1.48
   DUTP + Uridine => DUDP + H+ + UMP  (cytosol)
   Genes: JB_bin_11_GM001622

14. UTP:cytidine 5'-phosphotransferase, EC 2.7.1.48
   Cytidine + UTP => CMP + H+ + UDP  (cytosol)
   Genes: JB_bin_11_GM001622

15. UTP:uridine 5'-phosphotransferase, EC 2.7.1.48
   Uridine + UTP => H+ + UDP + UMP  (cytosol)
   Genes: JB_bin_11_GM001622

16. ITP:cytidine 5'-phosphotransferase, EC 2.7.1.48
   Cytidine + ITP => CMP + H+ + IDP  (cytosol)
   Genes: JB_bin_11_GM001622

17. Pyruvate kinase(5), EC 2.7.1.40
   H+ + IDP + Phosphoenolpyruvate => ITP + Pyruvate  (cytosol)
   Genes: JB_bin_11_GM001650

18. Uridine kinase (ITP:Uridine), EC 2.7.1.48
   ITP + Uridine => H+ + IDP + UMP  (cytosol)
   Genes: JB_bin_11_GM001622